# Steroid degradation - Halomonas sp. M1
KEGG pathway hamz00984
Organism: Halomonas sp. M1 (Prokaryotes > Bacteria > other Gammaproteobacteria > Halomonas)
The steps and any description are KEGG's general ones. This genome's genes are matched to them by orthology.
Only part of this genome's gene assignments is listed here.
Class: Metabolism > Xenobiotics biodegradation and metabolism

## Reactions
* 3-[(3aS,4S,5R,7aS)-5-Hydroxy-7a-methyl-1-oxooctahydro-1H-inden-4-yl]-3-oxopropanoyl-CoA => Acetyl-CoA + (3aS,4S,5R,7aS)-5-Hydroxy-7a-methyl-1-oxooctahydro-1H-indene-4-carboxyl-CoA. 3-[(3aS,4S,5R,7aS)-5-Hydroxy-7a-methyl-1-oxooctahydro-1H-inden-4-yl]-3-oxopropanoyl-CoA + CoA <=> (3aS,4S,5R,7aS)-5-Hydroxy-7a-methyl-1-oxooctahydro-1H-indene-4-carboxyl-CoA + Acetyl-CoA (R13479, EC 2.3.1.16). Catalysed by acetyl-CoA acyltransferase: fadA (P8S55_00125).
* 9-Carboxy-6-methyl-3,7-dioxononanoyl-CoA => Acetyl-CoA + 7-Carboxy-4-methyl-5-oxoheptanoyl-CoA. 9-Carboxy-6-methyl-3,7-dioxononanoyl-CoA + CoA <=> 7-Carboxy-4-methyl-5-oxoheptanoyl-CoA + Acetyl-CoA (R13483, EC 2.3.1.16). Catalysed by acetyl-CoA acyltransferase: fadA.
* 3,24-Dioxocholest-4-en-26-oyl-CoA => Propanoyl-CoA + 3-Oxochol-4-en-24-oyl-CoA. 3,24-Dioxocholest-4-en-26-oyl-CoA + CoA <=> 3-Oxochol-4-en-24-oyl-CoA + Propanoyl-CoA (R13467, EC 2.3.1.16). Catalysed by acetyl-CoA acyltransferase: fadA.
* 3,22-Dioxochol-4-en-24-oyl-CoA => Acetyl-CoA + 3-Oxopregnene-20-carboxyl-CoA. 3,22-Dioxochol-4-en-24-oyl-CoA + CoA <=> 3-Oxopregnene-20-carboxyl-CoA + Acetyl-CoA (R13471, EC 2.3.1.16). Catalysed by acetyl-CoA acyltransferase: fadA.
